AGORA 1.03 Streptococcus lutetiensis 033: Lipopolysaccharide biosynthesis
Organism: Streptococcus lutetiensis 033
3 reactions and 3 genes.

1. Glucosyltransferase IV, reversible
   hydrogenphosphate + Sucrose ⇌ D-Fructose + D-Glucose 1-phosphate  (cytosol)
   Genes: g.206799.CDS.841

2. 3-deoxy-manno-octulosonate cytidylyltransferase, EC 2.7.7.38
   CTP + 3-Deoxy-D-manno-2-octulosonate → CMP-3-deoxy-D-manno-octulosonate + Diphosphate  (cytosol)
   Genes: g.206799.CDS.375

3. dTDP-4-dehydrorhamnose reductase, reversible
   dTDP-4-dehydro-6-deoxy-L-mannose(2-) + proton + Nicotinamide adenine dinucleotide phosphate - reduced ⇌ dTDP-L-rhamnose + Nicotinamide adenine dinucleotide phosphate  (cytosol)
   Genes: g.206799.CDS.78 or g.206799.CDS.78